One subsystem of Oxford Tomato Core Model (rtsantos3/RiceMM), a genome-scale metabolic model of an organism or community that the file does not name: 3 reactions.

reaction | equation | compartment | EC | gene rule | PMID
ACETYL-COA-CARBOXYLTRANSFER-RXN:Acetyl-CoA carboxylase | ACETYL-COA + 0.1 aATP + H2CO3 + 0.9 ATP → Pi + 0.8 ADP + 0.2 aADP + MALONYL-COA + 0.9 H+ | plastid | 6.4.1.2 | - | -
MALONYL-COA-ACP-TRANSACYL-RXN:[Acyl-carrier protein] S-malonyltransferase | MALONYL-COA + ACP → MALONYL_ACP + CO-A | plastid | 2.3.1.39 | - | -
2.3.1.180-RXN:Beta-ketoacyl-acyl-carrier-protein synthase III | H+ + ACETYL-COA + MALONYL_ACP → Acetoacetyl_ACPs + CO-A + CARBON-DIOXIDE | plastid | 2.3.1.180 | - | -

Subsystem: fatty acid biosynthesis initiation I